Butanoate metabolism in an organism or community that the file does not name
Subsystem of 1496.3070.PATRIC.KEGGprot.bhi (csbl/cdifficile_diet_interactions), a genome-scale metabolic model of an organism or community that the file does not name. It holds 7 reactions and 16 genes.
The model file names no subsystems; reactions are grouped by the subsystem or pathway that their identifiers have in BiGG, VMH, KEGG or MetaCyc, so a group may be only a fragment of its pathway.
The model names genes by KEGG entries, such as cdf:CD630_23420. These are probably homologs, not this organism's own genes.

reaction | equation | compartment | EC | gene rule | PMID
rxn16140_c: Succinate-Semialdehyde:Nadp+ Oxidoreductase (Coa-Acylating) | Succinyl-CoA + NADPH + H+ ⇌ 4-Oxobutanoate + NADP + CoA | cytosol | 1.2.1.76 | cdf:CD630_23420 | -
rxn38972_c: 4-Hydroxybutanoate:NAD+ oxidoreductase | NADH + H+ + 4-Oxobutanoate ⇌ NAD + 4-Hydroxybutanoate | cytosol | 1.1.1.61, 1.2.1.16 | cdc:CD196_2181 | -
rxn25216_c: RXN-8889 | 4-Hydroxybutanoate + Acetyl-CoA ⇌ 4-Hydroxybutyryl-CoA + Acetate | cytosol | 2.8.3.- | cdf:CD630_23390 or med:MELS_0437 or ctyk:CTK_C07660 | -
rxn00875_c: Butanoyl-CoA:acetate CoA-transferase | Acetate + Butyryl-CoA ⇌ Acetyl-CoA + Butyrate | cytosol | 2.8.3.8 | cdf:CD630_26780 or cdc:CD196_2518 | -
rxn01236_c: Atp:Butanoate 1-Phosphotransferase | Butyrate + ATP ⇌ ADP + Butanoylphosphate | cytosol | 2.7.2.7 | cdf:CD630_24260 or cdf:CD630_23790 or cdf:CD630_01130 | -
rxn00871_c: Butanoyl-Coa:Phosphate Butanoyltransferase | Phosphate + Butyryl-CoA ⇌ Butanoylphosphate + CoA | cytosol | 2.3.1.19 | cni:Calni_0776 or cdf:CD630_24250 or cdf:CD630_01120 or cdf:CD630_07150 or ddf:DEFDS_1240 | -
rxn02171_c: Vinylacetyl-CoA delta3-delta2-isomerase | 3-Butenoyl-CoA ⇌ Crotonyl-CoA | cytosol | 5.3.3.3 | cdf:CD630_23410 | -